Glycolysis/gluconeogenesis in Streptococcus sanguinis SK405
Subsystem of AGORA2 Streptococcus sanguinis SK405, a genome-scale metabolic model of Streptococcus sanguinis SK405, version 2.01. It holds 33 reactions and 50 genes.

1. 6-phospho-beta-glucosidase (6PHBG), EC 3.2.1.86
   H2O + Salicin 6-phosphate => 2-(Hydroxymethyl)phenol + D-Glucose 6-phosphate  (cytosol)
   Genes: WP_002901447.1 or HMPREF9390_RS01185 or WP_032910628.1 or HMPREF9390_RS01110
   MetaNetX MNXR68225

2. alpha-D-Glucose 6-phosphate ketol-isomerase (G6PI), EC 5.3.1.9
   D-Glucose 6-phosphate <=> beta-D-glucose 6-phosphate  (cytosol)
   Genes: HMPREF9390_RS02635 or WP_002916659.1
   MetaNetX MNXR69084

3. beta-D-Glucose 6-phosphate ketol-isomerase (G6PI3), EC 5.3.1.9
   beta-D-glucose 6-phosphate <=> D-Fructose 6-phosphate  (cytosol)
   Genes: HMPREF9390_RS02635 or WP_002916659.1
   MetaNetX MNXR82946

4. Phosphofructokinase (PFK), EC 2.7.1.11
   ATP + D-Fructose 6-phosphate => ADP + D-Fructose 1,6-bisphosphate + H+  (cytosol)
   Genes: 888817.3.913_22.peg
   MetaNetX MNXR102507

5. Fructose-Bisphosphate Aldolase (FBA), EC 4.1.2.13
   D-Fructose 1,6-bisphosphate <=> Dihydroxyacetone phosphate + Glyceraldehyde 3-phosphate  (cytosol)
   Genes: 888817.3.1346_5.peg
   Rhea 14732; KEGG R01068; MetaNetX MNXR99459

6. Triose-Phosphate Isomerase (TPI), EC 5.3.1.1
   Dihydroxyacetone phosphate <=> Glyceraldehyde 3-phosphate  (cytosol)
   Genes: 888817.3.902_45.peg
   KEGG R01015; MetaNetX MNXR104918

7. glyceraldehyde-3-phosphate dehydrogenase (NADP+) irreversible (D_GLY3PRi)
   Glyceraldehyde 3-phosphate + H2O + NADP+ => 3-Phospho-D-glycerate + 2 H+ + NADPH  (cytosol)
   Genes: HMPREF9390_RS05325

8. Phosphoglycerate Kinase (PGK), EC 2.7.2.3
   3-Phospho-D-glycerate + ATP <=> 3-Phospho-D-glyceroyl phosphate + ADP  (cytosol)
   Genes: 888817.3.1924_30.peg
   Rhea 14804; KEGG R01512; MetaNetX MNXR102538

9. Glyceraldehyde-3-Phosphate Dehydrogenase (GAPD), EC 1.2.1.12, 1.2.1.59
   Glyceraldehyde 3-phosphate + NAD+ + phosphate <=> 3-Phospho-D-glyceroyl phosphate + H+ + NADH  (cytosol)
   Genes: 888817.3.1473_11.peg
   Rhea 10303; KEGG R01061; MetaNetX MNXR100040

10. D-Glyceraldehyde-3-phosphate:NADP+ oxidoreductase(phosphorylating) (GAPD_NADP), EC 1.2.1.13, 1.2.1.59
   Glyceraldehyde 3-phosphate + NADP+ + phosphate <=> 3-Phospho-D-glyceroyl phosphate + H+ + NADPH  (cytosol)
   Genes: 888817.3.993_12.peg
   MetaNetX MNXR50925

11. Phosphoglycerate Mutase (PGM), EC 5.4.2.1, 5.4.2.11, 5.4.2.12
   D-Glycerate 2-phosphate <=> 3-Phospho-D-glycerate  (cytosol)
   Genes: 888817.3.1065_33.peg
   Rhea 15904; KEGG R01518; MetaNetX MNXR102547

12. Fructose-Bisphosphatase (FBP), EC 3.1.3.11
   D-Fructose 1,6-bisphosphate + H2O => D-Fructose 6-phosphate + phosphate  (cytosol)
   Genes: 888817.3.718_9.peg
   MetaNetX MNXR99465

13. Glucose-6-Phosphate Isomerase (PGI), EC 5.3.1.9
   D-Glucose 6-phosphate <=> D-Fructose 6-phosphate  (cytosol)
   Genes: 888817.3.1544_27.peg
   MetaNetX MNXR102535

14. Phosphoglucomutase (PGMT), EC 5.4.2.2, 5.4.2.5, 5.4.2.8
   D-Glucose 1-phosphate <=> D-Glucose 6-phosphate  (cytosol)
   Genes: DQM63_RS05830 [WP_002900317.1] or HMPREF9390_RS07395
   KEGG R08639; MetaNetX MNXR102548

15. Salicin 6 phosphate glucohydrolase (6PHBG2), EC 3.2.1.86
   H2O + Salicin 6-phosphate => 2-(Hydroxymethyl)phenol + beta-D-glucose 6-phosphate  (cytosol)
   Genes: (HMPREF9390_RS01110 or WP_032910628.1 or WP_002901447.1 or HMPREF9390_RS01185) or (WP_032910628.1 or HMPREF9390_RS01110 or HMPREF9390_RS01185 or WP_002901447.1)
   MetaNetX MNXR54928

16. Arbutin 6-phosphate glucohydrolase (AB6PGH), EC 3.2.1.86
   Arbutin 6-phosphate + H2O => D-Glucose 6-phosphate + Hydroquinone  (cytosol)
   Genes: WP_032910628.1 or HMPREF9390_RS01110 or WP_002901447.1 or HMPREF9390_RS01185
   MetaNetX MNXR80352

17. Arbutin 6-phosphate glucohydrolase (AB6PGH2), EC 3.2.1.86
   Arbutin 6-phosphate + H2O => beta-D-glucose 6-phosphate + Hydroquinone  (cytosol)
   Genes: (HMPREF9390_RS01110 or WP_032910628.1 or WP_002901447.1 or HMPREF9390_RS01185) or (WP_002901447.1 or HMPREF9390_RS01185 or WP_032910628.1 or HMPREF9390_RS01110)
   MetaNetX MNXR79708

18. Acetyl Coenzyme A Synthetase (ACS), EC 6.2.1.1
   Acetate + ATP + CoA => Acetyl-CoA + AMP + Diphosphate  (cytosol)
   Rhea 23179; KEGG R00235; MetaNetX MNXR95413

19. pyruvate dehydrogenase (dihydrolipoamide) reversible (PDHbr), EC 2.3.1.12
   S-Acetyldihydrolipoamide + CoA <=> Acetyl-CoA + dihydrolipoamide  (cytosol)
   Genes: HMPREF9390_RS07100 or HMPREF9390_RS07260
   MetaNetX MNXR55828

20. pyruvate dehydrogenase (dihydrolipoamide dehydrogenase) (PDHc), EC 1.8.1.4
   dihydrolipoamide + NAD+ => H+ + lipoamide + NADH  (cytosol)
   Genes: HMPREF9390_RS07085 or HMPREF9390_RS07255 or HMPREF9390_RS05575
   MetaNetX MNXR55548

21. alcohol dehydrogenase (ethanol) (ALCD2x), EC 1.1.1.1, 1.1.1.71
   Ethanol + NAD+ <=> Acetaldehyde + H+ + NADH  (cytosol)
   Genes: (HMPREF9390_RS02150 or DQM63_RS02610 [WP_002901066.1] or HMPREF9390_RS06050 or HMPREF9390_RS04255 or HMPREF9390_RS01480) or (HMPREF9390_RS06050 or HMPREF9390_RS04255 or HMPREF9390_RS01480 or HMPREF9390_RS02150 or DQM63_RS02610 [WP_002901066.1])
   Rhea 25293; KEGG R00754; MetaNetX MNXR95725

22. 6-phospho-beta-glucosidase (BGLA1), EC 3.2.1.86
   6-Phospho-beta-D-glucosyl-(1,4)-D-glucose + H2O => D-Glucose 6-phosphate + D-glucose  (cytosol)
   Genes: (HMPREF9390_RS01110 or WP_032910628.1 or HMPREF9390_RS01185 or WP_002901447.1) or (WP_002901447.1 or HMPREF9390_RS01185 or WP_032910628.1 or HMPREF9390_RS01110)
   MetaNetX MNXR93692

23. aldose 1-epimerase (glucose), reversible (GALM1r), EC 5.1.3.3
   beta D-glucose <=> D-glucose  (cytosol)
   Genes: HMPREF9390_RS02120 or DQM63_RS08690 [WP_002899692.1]
   MetaNetX MNXR93728

24. Hexokinase (D-Glucose:ATP) (HEX1), EC 2.7.1.1, 2.7.1.2
   ATP + D-glucose => ADP + D-Glucose 6-phosphate + H+  (cytosol)
   Genes: HMPREF9390_RS06850 or DQM63_RS05325 [WP_002900431.1]
   Rhea 17828; KEGG R00299; MetaNetX MNXR100612

25. Enolase (ENO), EC 4.2.1.11
   D-Glycerate 2-phosphate <=> H2O + Phosphoenolpyruvate  (cytosol)
   Genes: 888817.3.876_3.peg
   Rhea 10167; KEGG R00658; MetaNetX MNXR97932

26. Pyruvate Kinase (PYK), EC 2.7.1.40
   ADP + H+ + Phosphoenolpyruvate => ATP + Pyruvate  (cytosol)
   Genes: 888817.3.912_36.peg
   Rhea 18160; KEGG R00200; MetaNetX MNXR103371

27. L-Lactate Dehydrogenase (LDH_L), EC 1.1.1.27
   L-lactate + NAD+ <=> H+ + NADH + Pyruvate  (cytosol)
   Genes: (HMPREF9390_RS07480 or DQM63_RS05915 [WP_002895436.1]) or (HMPREF9390_RS07480 or DQM63_RS05915 [WP_002895436.1])
   Rhea 23447; KEGG R00703; MetaNetX MNXR101040

28. Pyruvate,phosphate dikinase. (PPDK), EC 2.7.9.1
   ATP + phosphate + Pyruvate => AMP + H+ + Phosphoenolpyruvate + Diphosphate  (cytosol)
   Genes: HMPREF9390_RS06665 or WP_002900468.1
   MetaNetX MNXR4389

29. phosphoenolpyruvate synthase (PPS), EC 2.7.9.2
   ATP + H2O + Pyruvate => AMP + 2 H+ + Phosphoenolpyruvate + phosphate  (cytosol)
   Genes: DQM63_RS04940 [WP_002900514.1] or WP_002900510.1
   MetaNetX MNXR4414

30. fructose-1-phosphate kinase (FRUK), EC 2.7.1.56
   ATP + D-Fructose 1-phosphate => ADP + D-Fructose 1,6-bisphosphate + H+  (cytosol)
   Genes: ((WP_002899821.1 or HMPREF9390_RS09650) and (HMPREF9390_RS06805 or WP_002900440.1)) or (HMPREF9390_RS06430 or DQM63_RS04915 [WP_002900518.1])
   MetaNetX MNXR2301

31. glucose-1-phosphate adenylyltransferase (GLGC), EC 2.7.7.27
   ATP + D-Glucose 1-phosphate + H+ => ADP alpha-D-glucoside(2-) + Diphosphate  (cytosol)
   Genes: HMPREF9390_RS05340 and (HMPREF9390_RS05335 or DQM63_RS03775 [WP_002897914.1])
   MetaNetX MNXR33815

32. ATPD-glucose 6-phosphotransferase (HEXb), EC 2.7.1.1
   ATP + beta D-glucose => ADP + beta-D-glucose 6-phosphate + H+  (cytosol)
   Genes: DQM63_RS05325 [WP_002900431.1] or HMPREF9390_RS06850
   MetaNetX MNXR5673

33. Phosphofructokinase (PFK_2), EC 2.7.1.11
   ATP + D-Tagatose 6-phosphate => ADP + H+ + D-Tagatose 1,6-biphosphate  (cytosol)
   Genes: ((WP_002899821.1 or HMPREF9390_RS09650) and (WP_002900440.1 or HMPREF9390_RS06805)) or HMPREF9390_RS05730 or (HMPREF9390_RS06430 or DQM63_RS04915 [WP_002900518.1])
   MetaNetX MNXR4173